# Teichoic acid biosynthesis - Streptococcus pneumoniae SPN994038 (serotype 3)
KEGG pathway spnm00552
Organism: Streptococcus pneumoniae SPN994038 (serotype 3) (Prokaryotes > Bacteria > Bacilli > Streptococcus)
Projected from a reference pathway through KEGG orthologs, so not all of it need apply to this organism.
Class: Metabolism > Glycan biosynthesis and metabolism

[Reactions]
  Choline => Choline phosphate. ATP + Choline <=> ADP + Choline phosphate (R01021, EC 2.7.1.32). Catalysed by choline kinase: SPN994038_11230.
  Choline phosphate => CDP-choline. CTP + Choline phosphate <=> Diphosphate + CDP-choline (R01890, EC 2.7.7.15). Catalysed by choline-phosphate cytidylyltransferase: licC (SPN994038_11210).
  CDP-choline + (FucNAc4N)1 (GalNAc)2 (Glc)1 (Rib-ol)1 (P)1 (PP-Und)1 => (Cho)1 (FucNAc4N)1 (GalNAc)2 (Glc)1 (Rib-ol)1 (P)2 (PP-Und)1. CDP-choline + G13199 <=> CMP + G13200 (R12821, EC 2.7.8.-). Catalysed by lipopolysaccharide cholinephosphotransferase: SPN994038_11270.
  (Cho)1 (FucNAc4N)1 (GalNAc)2 (Glc)1 (Rib-ol)1 (P)2 (PP-Und)1 + CDP-choline => (Cho)2 (FucNAc4N)1 (GalNAc)2 (Glc)1 (Rib-ol)1 (P)3 (PP-Und)1. CDP-choline + G13200 <=> CMP + G13201 (R12822, EC 2.7.8.-). Catalysed by teichoic acid cholinephosphotransferase: SPN994038_11280.
  (Cho)2 (FucNAc4N)1 (GalNAc)2 (Glc)1 (Rib-ol)1 (P)3 (PP-Und)1 => (Cho)4 (FucNAc4N)2 (GalNAc)4 (Glc)2 (Rib-ol)2 (*)1 (P)6 (PP-Und)1. n G13201 <=> (n-1) di-trans,poly-cis-Undecaprenyl diphosphate + G13202 (R12823, EC 2.4.1.-). Catalysed by teichoic acid polymerase: SPN994038_11840.
  alpha-Glc-DAG + (Cho)4 (FucNAc4N)2 (GalNAc)4 (Glc)2 (Rib-ol)2 (*)1 (P)6 (PP-Und)1 => (Cho)4 (DAG)1 (FucNAc4N)2 (GalNAc)4 (Glc)3 (Rib-ol)2 (*)1 (P)6. G13202 + alpha-Glc-DAG <=> G13203 + di-trans,poly-cis-Undecaprenyl diphosphate (R12905). Catalysed by lipoteichoic acid ligase: SPN994038_16560.
  di-trans,poly-cis-Undecaprenyl diphosphate => di-trans,poly-cis-Undecaprenyl phosphate. di-trans,poly-cis-Undecaprenyl diphosphate + H2O <=> di-trans,poly-cis-Undecaprenyl phosphate + Orthophosphate (R05627, EC 3.6.1.27). Catalysed by undecaprenyl-diphosphatase: bacA (SPN994038_04330).
  D-Alanine + (DAG)1 (Glc)2 (GlcNAc)1 (Gro)2 (*)1 (P)2 => (Ala)1 (DAG)1 (Glc)2 (GlcNAc)1 (Gro)2 (*)1 (P)2. ATP + D-Alanine + G13185 <=> AMP + Diphosphate + G13186 (R12812, EC 6.1.1.13). Catalysed by D-alanine--poly(phosphoribitol) ligase subunit 1: dltA (SPN994038_19130); membrane protein involved in D-alanine export: dltB (SPN994038_19120); D-alanine transfer protein: dltD (SPN994038_19100); D-alanine--poly(phosphoribitol) ligase subunit 2: dltC (SPN994038_19110).
  D-Alanine + (DAG)1 (Gal)2 (Glc)1 (Gro)2 (*)1 (P)2 => (Ala)1 (DAG)1 (Gal)2 (Glc)1 (Gro)2 (*)1 (P)2. ATP + D-Alanine + G13192 <=> AMP + Diphosphate + G13193 (R12904, EC 6.1.1.13). Catalysed by D-alanine--poly(phosphoribitol) ligase subunit 1: dltA; membrane protein involved in D-alanine export: dltB; D-alanine transfer protein: dltD; D-alanine--poly(phosphoribitol) ligase subunit 2: dltC.
  di-trans,poly-cis-Undecaprenyl phosphate + UDP-AATGal => (FucNAc4N)1 (PP-Und)1. UDP-AATGal + di-trans,poly-cis-Undecaprenyl phosphate <=> G13195 + UMP (R12816, EC 2.7.8.-). Catalysed by AATGal transferase: SPN994038_16030.
  UDP-D-glucose + (FucNAc4N)1 (PP-Und)1 => (FucNAc4N)1 (Glc)1 (PP-Und)1. UDP-D-glucose + G13195 <=> UDP + G13196 (R12817, EC 2.4.1.-). Catalysed by teichoic acid beta-1,3-glucosyltransferase: SPN994038_01340.
  CDP-ribitol + (FucNAc4N)1 (Glc)1 (PP-Und)1 => (FucNAc4N)1 (Glc)1 (Rib-ol)1 (P)1 (PP-Und)1. CDP-ribitol + G13196 <=> CMP + G13197 (R12818). Catalysed by teichoic acid ribitol-phosphate transferase: SPN994038_11870.
  UDP-N-acetyl-D-galactosamine + (FucNAc4N)1 (Glc)1 (Rib-ol)1 (P)1 (PP-Und)1 => (FucNAc4N)1 (GalNAc)1 (Glc)1 (Rib-ol)1 (P)1 (PP-Und)1. UDP-N-acetyl-D-galactosamine + G13197 <=> UDP + G13198 (R12819, EC 2.4.1.-). Catalysed by teichoic acid N-acetylgalactosaminyltransferase: SPN994038_11850.
  UDP-N-acetyl-D-galactosamine + (FucNAc4N)1 (GalNAc)1 (Glc)1 (Rib-ol)1 (P)1 (PP-Und)1 => (FucNAc4N)1 (GalNAc)2 (Glc)1 (Rib-ol)1 (P)1 (PP-Und)1. UDP-N-acetyl-D-galactosamine + G13198 <=> UDP + G13199 (R12820, EC 2.4.1.-). Catalysed by teichoic acid N-acetylgalactosaminyltransferase: SPN994038_11860.
  D-Alanine + alpha-Glycosylated WTA => (Ala)1 (Glc)1 (GlcNAc)1 (Gro)2 (ManNAc)1 (*)1 (P)2 (PP-Und)1. ATP + D-Alanine + alpha-Glycosylated WTA <=> AMP + Diphosphate + G13180 (R12863, EC 6.1.1.13). Catalysed by D-alanine--poly(phosphoribitol) ligase subunit 1: dltA; membrane protein involved in D-alanine export: dltB; D-alanine transfer protein: dltD; D-alanine--poly(phosphoribitol) ligase subunit 2: dltC.
  D-Alanine + beta-Glycosylated WTA => (Ala)1 (Glc)1 (GlcNAc)1 (Gro)1 (ManNAc)1 (Rib-ol)2 (*)1 (P)3 (PP-Und)1. ATP + D-Alanine + beta-Glycosylated WTA <=> AMP + Diphosphate + G13171 (R12867, EC 6.1.1.13). Catalysed by D-alanine--poly(phosphoribitol) ligase subunit 1: dltA; membrane protein involved in D-alanine export: dltB; D-alanine transfer protein: dltD; D-alanine--poly(phosphoribitol) ligase subunit 2: dltC.
  D-Alanine + alpha-O-GlcNAcylated WTA => (Ala)1 (GlcNAc)2 (Gro)2 (ManNAc)1 (Rib-ol)1 (*)1 (P)3 (PP-Und)1. ATP + D-Alanine + alpha-O-GlcNAcylated WTA <=> AMP + Diphosphate + G13175 (R12871, EC 6.1.1.13). Catalysed by D-alanine--poly(phosphoribitol) ligase subunit 1: dltA; membrane protein involved in D-alanine export: dltB; D-alanine transfer protein: dltD; D-alanine--poly(phosphoribitol) ligase subunit 2: dltC.
  D-Alanine + beta-O-GlcNAcylated WTA => (Ala)1 (GlcNAc)2 (Gro)2 (ManNAc)1 (Rib-ol)1 (*)1 (P)3 (PP-Und)1. ATP + D-Alanine + beta-O-GlcNAcylated WTA <=> AMP + Diphosphate + G13177 (R12873, EC 6.1.1.13). Catalysed by D-alanine--poly(phosphoribitol) ligase subunit 1: dltA; membrane protein involved in D-alanine export: dltB; D-alanine transfer protein: dltD; D-alanine--poly(phosphoribitol) ligase subunit 2: dltC.
  D-Alanine + (GlcNAc)2 (Gro)2 (ManNAc)1 (Rib-ol)1 (*)1 (P)3 (PP-Und)1 => (Ala)1 (GlcNAc)2 (Gro)2 (ManNAc)1 (Rib-ol)1 (*)1 (P)3 (PP-Und)1. ATP + D-Alanine + G13178 <=> AMP + Diphosphate + G13179 (R12875, EC 6.1.1.13). Catalysed by D-alanine--poly(phosphoribitol) ligase subunit 1: dltA; membrane protein involved in D-alanine export: dltB; D-alanine transfer protein: dltD; D-alanine--poly(phosphoribitol) ligase subunit 2: dltC.
  UDP-N-acetyl-alpha-D-glucosamine => UDP-2-acetamido-4-dehydro-2,6-dideoxyglucose. UDP-N-acetyl-alpha-D-glucosamine <=> UDP-2-acetamido-4-dehydro-2,6-dideoxyglucose + H2O (R10266, EC 4.2.1.135). Catalysed by UDP-N-acetylglucosamine 4,6-dehydratase: SPN994038_01350.
  UDP-2-acetamido-4-dehydro-2,6-dideoxyglucose => UDP-AATGal. UDP-2-acetamido-4-dehydro-2,6-dideoxyglucose + L-Glutamate <=> UDP-AATGal + 2-Oxoglutarate (R12906, EC 2.6.1.-). Catalysed by UDP-4-amino-4,6-dideoxy-N-acetyl-beta-L-altrosamine / UDP-2-acetamido-4-dehydro-2,6-dideoxyglucose transaminase: SPN994038_16020.
  UDP-D-glucose + 1,2-Diacyl-sn-glycerol => alpha-Glc-DAG. UDP-D-glucose + 1,2-Diacyl-sn-glycerol <=> UDP + alpha-Glc-DAG (R12902, EC 2.4.1.337). Catalysed by 1,2-diacylglycerol 3-alpha-glucosyltransferase: SPN994038_09760.
  UDP-D-galactose + alpha-Glc-DAG => GalGlc-DAG. UDP-D-galactose + alpha-Glc-DAG <=> UDP + GalGlc-DAG (R12903, EC 2.4.1.-). Catalysed by 1,2-diacylglycerol-3-alpha-glucose alpha-1,2-galactosyltransferase: SPN994038_09750.

[Other genes on the map]
  SPN994038_11880: cell envelope-related transcriptional attenuator domain protein [K01005; EC 2.7.8.-]
  SPN994038_17030: LytR family regulatory protein [K01005; EC 2.7.8.-]
